One subsystem of 1249653.3 (emmamglass/PATHGENN), a genome-scale metabolic model of Ehrlichia chaffeensis str. Liberty: 9 reactions and 8 genes.
The model file names no subsystems; reactions are grouped by the subsystem or pathway that their identifiers have in BiGG, VMH, KEGG or MetaCyc, so a group may be only a fragment of its pathway.
The model names genes by KEGG entries, such as echa:ECHHL_0489. These are probably homologs, not this organism's own genes.

1. 1-Deoxy-D-xylulose-5-phosphate isomeroreductase, EC 1.1.1.267
   2-C-methyl-D-erythritol4-phosphate + NADP <=> NADPH + H+ + 1-deoxy-D-xylulose5-phosphate  (cytosol)
   Genes: echa:ECHHL_0489

2. 2-C-methyl-D-erythritol 2,4-cyclodiphosphate synthase, EC 4.6.1.12
   2-C-methyl-D-erythritol2-4-cyclodiphosphate + CMP => 2-phospho-4--cytidine5-diphospho-2-C-methyl-D-erythritol  (cytosol)
   Genes: ech:ECH_0156

3. Cdp-Me Kinase, EC 2.7.1.148
   4--cytidine5-diphospho-2-C-methyl-D-erythritol + ATP <=> ADP + H+ + 2-phospho-4--cytidine5-diphospho-2-C-methyl-D-erythritol  (cytosol)
   Genes: ech:ECH_0757

4. (E)-4-hydroxy-3-methylbut-2-en-1-yl-diphosphate:oxidized ferredoxin, EC 1.17.7.1
   2 H+ + 2-C-methyl-D-erythritol2-4-cyclodiphosphate + 2 Reducedferredoxin <=> H2O + 1-Hydroxy-2-methyl-2-butenyl 4-diphosphate + 2 Oxidizedferredoxin  (cytosol)
   Genes: echl:ECHLIB_0568

5. (E)-4-hydroxy-3-methylbut-2-en-1-yl diphosphate reductase, EC 1.17.1.2
   1-Hydroxy-2-methyl-2-butenyl 4-diphosphate + NADH + H+ => DMAPP + H2O + NAD  (cytosol)
   Genes: ech:ECH_0502 or sth:STH1670

6. (2E,6E)-farnesyl diphosphate synthetase, EC 2.5.1.1
   Isopentenyldiphosphate + DMAPP => PPi + H+ + Geranyldiphosphate  (cytosol)
   Genes: ech:ECH_0455

7. (2E,6E)-farnesyl diphosphate synthase, EC 2.5.1.10
   Geranyldiphosphate + Isopentenyldiphosphate => PPi + H+ + Farnesyldiphosphate  (cytosol)
   Genes: ech:ECH_0455

8. (2E,6E)-Farnesyl-Diphosphate:Isopentenyl-Diphosphate Farnesyltranstransferase (Adding 5 Isopentenyl Units), EC 2.5.1.90
   Farnesyldiphosphate + 5 Isopentenyldiphosphate => Farnesylfarnesylgeraniol + 5 PPi + 5 H+  (cytosol)
   Genes: ech:ECH_0088

9. (E)-4-hydroxy-3-methylbut-2-en-1-yl diphosphate reductase, EC 1.17.1.2
   NADPH + H+ + 1-Hydroxy-2-methyl-2-butenyl 4-diphosphate => Isopentenyldiphosphate + H2O + NADP  (cytosol)
   Genes: ech:ECH_0502 or sth:STH1670

Subsystem: Terpenoid backbone biosynthesis